# Phosphatidylcholine Biosynthesis PC(22:5(7Z,10Z,13Z,16Z,19Z)/20:5(5Z,8Z,11Z,14Z,17Z)) (SMP0014959, PW015830)

Organism: Homo sapiens
Category: Metabolic

## Summary
Phosphatidylcholines (PC) are a class of phospholipids that incorporate a phosphocholine headgroup into a diacylglycerol backbone. They are the most abundant phospholipid in eukaryotic cell membranes and has both structural and signalling roles. In eukaryotes, there exist two phosphatidylcholine biosynthesis pathways: the Kennedy pathway and the methylation pathway. The Kennedy pathway begins with the direct phosphorylation of free choline into phosphocholine followed by conversion into CDP-choline and subsequently phosphatidylcholine. It is the major synthesis route in animals. The methylation pathway involves the 3 successive methylations of phosphatidylethanolamine to form phosphatidylcholine. The first reaction of the Kennedy pathway involves the cytosol-localized enzyme choline/ethanolamine kinase catalyzing the conversion of choline into phosphocholine. Second, choline-phosphate cytidylyltransferase, localized to the endoplasmic reticulum membrane, catalyzes the conversion of phosphocholine to CDP-choline. Last, choline/ethanolaminephosphotransferase catalyzes phosphatidylcholine biosynthesis from CDP-choline. It requires either magnesium or manganese ions as cofactors. A parallel Kennedy pathway forms phosphatidylethanolamine from ethanolamine - the only difference being a different enzyme, ethanolamine-phosphate cytidylyltransferase, catalyzing the second step. Phosphatidylethanolamine is also synthesized from phosphatidylserine in the mitochondrial membrane by phosphatidylserine decarboxylase. Phosphatidylethanolamine funnels into the methylation pathway in which phosphatidylethanolamine N-methyltransferase (PEMT) then catalyzes three sequential N-methylation steps to convert phosphatidylethanolamine to phosphatidylcholine. PEMT uses S-adenosyl-L-methionine as a methyl donor.

## Proteins
Phosphatidylethanolamine N-methyltransferase (PEMT, Q9UBM1); Phosphatidylserine decarboxylase proenzyme (PISD, Q9UG56); Ethanolamine-phosphate cytidylyltransferase (PCYT2, Q99447); Choline/ethanolaminephosphotransferase 1 (CEPT1, Q9Y6K0); Choline kinase alpha (CHKA, P35790); Choline-phosphate cytidylyltransferase A (PCYT1A, P49585)

## Metabolites
Adenosine diphosphate; Adenosine triphosphate; CDP-Choline; CDP-Ethanolamine; Carbon dioxide; Choline; Cytidine monophosphate; Cytidine triphosphate; DG(22:5(7Z,10Z,13Z,16Z,19Z)/20:5(5Z,8Z,11Z,14Z,17Z)/0:0); Ethanolamine; Hydrogen Ion; O-Phosphoethanolamine; PC(22:5(7Z,10Z,13Z,16Z,19Z)/20:5(5Z,8Z,11Z,14Z,17Z)); PE(22:5(7Z,10Z,13Z,16Z,19Z)/20:5(5Z,8Z,11Z,14Z,17Z)); PE-NMe(22:5(7Z,10Z,13Z,16Z,19Z)/20:5(5Z,8Z,11Z,14Z,17Z)); PE-NMe2(22:5(7Z,10Z,13Z,16Z,19Z)/20:5(5Z,8Z,11Z,14Z,17Z)); PS(22:5(7Z,10Z,13Z,16Z,19Z)/20:5(5Z,8Z,11Z,14Z,17Z)); Phosphorylcholine; Pyrophosphate; S-Adenosylhomocysteine; S-Adenosylmethionine

## Reactions
1. PS(22:5(7Z,10Z,13Z,16Z,19Z)/20:5(5Z,8Z,11Z,14Z,17Z)) => Carbon dioxide + PE(22:5(7Z,10Z,13Z,16Z,19Z)/20:5(5Z,8Z,11Z,14Z,17Z)); catalyst: Phosphatidylserine decarboxylase proenzyme (PISD)
2. S-Adenosylmethionine + PE(22:5(7Z,10Z,13Z,16Z,19Z)/20:5(5Z,8Z,11Z,14Z,17Z)) => S-Adenosylhomocysteine + PE-NMe(22:5(7Z,10Z,13Z,16Z,19Z)/20:5(5Z,8Z,11Z,14Z,17Z)); catalyst: Phosphatidylethanolamine N-methyltransferase (PEMT)
3. PE-NMe(22:5(7Z,10Z,13Z,16Z,19Z)/20:5(5Z,8Z,11Z,14Z,17Z)) + S-Adenosylmethionine => PE-NMe2(22:5(7Z,10Z,13Z,16Z,19Z)/20:5(5Z,8Z,11Z,14Z,17Z)) + S-Adenosylhomocysteine; catalyst: Phosphatidylethanolamine N-methyltransferase (PEMT); EC 2.1.1.71
4. PE-NMe2(22:5(7Z,10Z,13Z,16Z,19Z)/20:5(5Z,8Z,11Z,14Z,17Z)) + S-Adenosylmethionine => S-Adenosylhomocysteine + PC(22:5(7Z,10Z,13Z,16Z,19Z)/20:5(5Z,8Z,11Z,14Z,17Z)); catalyst: Phosphatidylethanolamine N-methyltransferase (PEMT); EC 2.1.1.71
5. Ethanolamine + Adenosine triphosphate => Adenosine diphosphate + Hydrogen Ion + O-Phosphoethanolamine; catalyst: Choline kinase alpha (CHKA); EC 2.7.1.82
6. Cytidine triphosphate + O-Phosphoethanolamine => CDP-Ethanolamine + Pyrophosphate; catalyst: Ethanolamine-phosphate cytidylyltransferase (PCYT2); EC 2.7.7.14
7. CDP-Ethanolamine + DG(22:5(7Z,10Z,13Z,16Z,19Z)/20:5(5Z,8Z,11Z,14Z,17Z)/0:0) => Cytidine monophosphate + PE(22:5(7Z,10Z,13Z,16Z,19Z)/20:5(5Z,8Z,11Z,14Z,17Z)); catalyst: Choline/ethanolaminephosphotransferase 1 (CEPT1)
8. Choline + Adenosine triphosphate => Adenosine diphosphate + Phosphorylcholine; catalyst: Choline kinase alpha (CHKA)
9. Cytidine triphosphate + Phosphorylcholine => CDP-Choline + Pyrophosphate; catalyst: Choline-phosphate cytidylyltransferase A (PCYT1A); EC 2.7.7.15
10. DG(22:5(7Z,10Z,13Z,16Z,19Z)/20:5(5Z,8Z,11Z,14Z,17Z)/0:0) + CDP-Choline => Cytidine monophosphate + Hydrogen Ion + PC(22:5(7Z,10Z,13Z,16Z,19Z)/20:5(5Z,8Z,11Z,14Z,17Z)); catalyst: Choline/ethanolaminephosphotransferase 1 (CEPT1)

## References
PMID 19915674, PMID 22791820, PMID 10893425, PMID 24387990, PMID 24387991, PMID 7918629, PMID 9083101, PMID 14702039